Pathway: Vancomycin resistance - Polynucleobacter sp. SHI8
KEGG pathway poln01502
Organism: Polynucleobacter sp. SHI8 (Prokaryotes > Bacteria > Betaproteobacteria > Polynucleobacter)
Genes are placed on KEGG's reference pathway by orthology. The organism may not use every step.
Only part of this genome's gene assignments is listed here.
Class: Human Diseases > Drug resistance: antimicrobial

Vancomycin (VCM) is a glycopeptide antibiotic agent that inhibits the synthesis of peptidolgycan in the production of bacterial cell walls. It is active in most Gram-positive bacteria and acts by binding to the D-Ala-D-Ala C-terminus of pentapeptide, thus blocking the addition of subunits to the peptidoglycan backbone. The resistance to VCM was first described among enterococci in the late 1980s in Europe. Subsequently, vancomycin-resistant enteococci (VRE) have been observed in many countries. The genes encoding resistance are carried on plasmids that can tranfer themselves from cell to cell and on tranponsons that can jump from plamids to the chromosome. Up to now, at least six resistance operon types are characterized, namely VanA, VanB, VanC, VanD, VanE and VanG. The VanA and VanB operons are detected on plasmids or in the chromosome, whereas the rest are found in the chromosome. In addition, Streptomyces, which is non-pathogenic, non-glycopeptide-producing actinomycete, also shows high-level resistance to VCM. In Streptomyces, novel genes (vanK and vanJ) are characterized with no counterparts found in the resistance clusters of pathogenic bacteria. The expression of vancomycin resistance pathway is induced by the VanS-VanR two component system, and D-Ala-D-Lac or D-Ala-D-Ser dipsipeptides are formed in place of D-Ala-D-Ala dipeptide. Thus, VCM cannot bind to pentadepsipeptide[D-Lac] or pentadepsipeptide[D-Ser]. The D-Ala-D-Lac variation shows high levels of resistance to VCM, especially in VanA type, wheras the D-Ala-D-Ser variation shows low levels of resistance. The modified pepidoglycan can interact with cross-linking enzymes (PBPs), thus cell wall is successfully formed.

Genes
mraY (PSHI8_01780): phospho-N-acetylmuramoyl-pentapeptide-transferase [K01000; EC 2.7.8.13]
dadB (PSHI8_11590): alanine racemase [K01775; EC 5.1.1.1]
ddlB (PSHI8_01830): D-alanine-D-alanine ligase [K01921; EC 6.3.2.4]
murF (PSHI8_01770): UDP-N-acetylmuramoyl-tripeptide--D-alanyl-D-alanine ligase [K01929; EC 6.3.2.10]
murG (PSHI8_01810): UDP-N-acetylglucosamine--N-acetylmuramyl-(pentapeptide) pyrophosphoryl-undecaprenol N-acetylglucosamine transferase [K02563; EC 2.4.1.227]
